shikimate degradation I in an organism or community that the file does not name
Subsystem of GCA_003697165.2 (dienerlab/2026_strain_course), a genome-scale metabolic model of an organism or community that the file does not name. It holds 3 reactions and 1 gene.

- Quinate + Pyrroloquinoline-quinone -> 5-Dehydroquinate + PQQH2 in the cytosol. Quinate:pyrroloquinoline-quinone 3-oxidoreductase (EC 1.1.5.8), encoded by CP033092_2_3644.
- Pyrroloquinoline-quinone + Shikimate -> PQQH2 + 3-Dehydroshikimate in the cytosol. Shikimate:pyrroloquinoline-quinone 3-oxidoreductase (EC 1.1.5.8), encoded by CP033092_2_3644.
- Quinate + C15602 -> 5-Dehydroquinate + Reduced quinone in the cytosol. quinate:quinone 3-oxidoreductase (EC 1.1.5.8), encoded by CP033092_2_3644.